modelKMX_Insulin (edkerk/pcSecYeastSpecies): Transport (part 89 of 103)
Organism: an organism or community that the file does not name
21468 reactions and 269 genes.
The model file names no subsystems; reactions are grouped by the subsystem or pathway that their identifiers have in BiGG, VMH, KEGG or MetaCyc, so a group may be only a fragment of its pathway.

reaction | equation | compartment | EC | gene rule | PMID
diffusion: oxaloacetate [e]<=>[c] | oxaloacetate [extracellular] → oxaloacetate [cytoplasm] | several | - | KLMA_10712 | -
diffusion: oxaloacetate [e]<=>[c] | oxaloacetate [extracellular] → oxaloacetate [cytoplasm] | several | - | KLMA_50274 | -
antiport: H+ vs succinate [e]<=>[c] | H+ [cytoplasm] + succinate [extracellular] → succinate [cytoplasm] + H+ [extracellular] | several | - | KLMA_80071 | -
antiport: H+ vs succinate [e]<=>[c] | succinate [cytoplasm] + H+ [extracellular] → H+ [cytoplasm] + succinate [extracellular] | several | - | KLMA_80071 | -
antiport: H+ vs succinate [e]<=>[c] | H+ [cytoplasm] + succinate [extracellular] → succinate [cytoplasm] + H+ [extracellular] | several | - | KLMA_10009 | -
antiport: H+ vs succinate [e]<=>[c] | succinate [cytoplasm] + H+ [extracellular] → H+ [cytoplasm] + succinate [extracellular] | several | - | KLMA_10009 | -
antiport: H+ vs succinate [e]<=>[c] | H+ [cytoplasm] + succinate [extracellular] → succinate [cytoplasm] + H+ [extracellular] | several | - | KLMA_30001 | -
antiport: H+ vs succinate [e]<=>[c] | succinate [cytoplasm] + H+ [extracellular] → H+ [cytoplasm] + succinate [extracellular] | several | - | KLMA_30001 | -
antiport: H+ vs succinate [e]<=>[c] | H+ [cytoplasm] + succinate [extracellular] → succinate [cytoplasm] + H+ [extracellular] | several | - | KLMA_50001 | -
antiport: H+ vs succinate [e]<=>[c] | succinate [cytoplasm] + H+ [extracellular] → H+ [cytoplasm] + succinate [extracellular] | several | - | KLMA_50001 | -
antiport: H+ vs succinate [e]<=>[c] | H+ [cytoplasm] + succinate [extracellular] → succinate [cytoplasm] + H+ [extracellular] | several | - | KLMA_50327 | -
antiport: H+ vs succinate [e]<=>[c] | succinate [cytoplasm] + H+ [extracellular] → H+ [cytoplasm] + succinate [extracellular] | several | - | KLMA_50327 | -
antiport: H+ vs succinate [e]<=>[c] | H+ [cytoplasm] + succinate [extracellular] → succinate [cytoplasm] + H+ [extracellular] | several | - | KLMA_60558 | -
antiport: H+ vs succinate [e]<=>[c] | succinate [cytoplasm] + H+ [extracellular] → H+ [cytoplasm] + succinate [extracellular] | several | - | KLMA_60558 | -
antiport: H+ vs succinate [e]<=>[c] | H+ [cytoplasm] + succinate [extracellular] → succinate [cytoplasm] + H+ [extracellular] | several | - | KLMA_70001 | -
antiport: H+ vs succinate [e]<=>[c] | succinate [cytoplasm] + H+ [extracellular] → H+ [cytoplasm] + succinate [extracellular] | several | - | KLMA_70001 | -
antiport: H+ vs succinate [e]<=>[c] | H+ [cytoplasm] + succinate [extracellular] → succinate [cytoplasm] + H+ [extracellular] | several | - | KLMA_30093 | -
antiport: H+ vs succinate [e]<=>[c] | succinate [cytoplasm] + H+ [extracellular] → H+ [cytoplasm] + succinate [extracellular] | several | - | KLMA_30093 | -
antiport: H+ vs succinate [e]<=>[c] | H+ [cytoplasm] + succinate [extracellular] → succinate [cytoplasm] + H+ [extracellular] | several | - | KLMA_20795 | -
antiport: H+ vs succinate [e]<=>[c] | succinate [cytoplasm] + H+ [extracellular] → H+ [cytoplasm] + succinate [extracellular] | several | - | KLMA_20795 | -
antiport: H+ vs succinate [e]<=>[c] | H+ [cytoplasm] + succinate [extracellular] → succinate [cytoplasm] + H+ [extracellular] | several | - | KLMA_50233 | -
antiport: H+ vs succinate [e]<=>[c] | succinate [cytoplasm] + H+ [extracellular] → H+ [cytoplasm] + succinate [extracellular] | several | - | KLMA_50233 | -
antiport: H+ vs succinate [e]<=>[c] | H+ [cytoplasm] + succinate [extracellular] → succinate [cytoplasm] + H+ [extracellular] | several | - | KLMA_70354 | -
antiport: H+ vs succinate [e]<=>[c] | succinate [cytoplasm] + H+ [extracellular] → H+ [cytoplasm] + succinate [extracellular] | several | - | KLMA_70354 | -
antiport: H+ vs succinate [e]<=>[c] | H+ [cytoplasm] + succinate [extracellular] → succinate [cytoplasm] + H+ [extracellular] | several | - | KLMA_30276 | -
antiport: H+ vs succinate [e]<=>[c] | succinate [cytoplasm] + H+ [extracellular] → H+ [cytoplasm] + succinate [extracellular] | several | - | KLMA_30276 | -
antiport: H+ vs succinate [e]<=>[c] | H+ [cytoplasm] + succinate [extracellular] → succinate [cytoplasm] + H+ [extracellular] | several | - | KLMA_50433 | -
antiport: H+ vs succinate [e]<=>[c] | succinate [cytoplasm] + H+ [extracellular] → H+ [cytoplasm] + succinate [extracellular] | several | - | KLMA_50433 | -
antiport: H+ vs succinate [e]<=>[c] | H+ [cytoplasm] + succinate [extracellular] → succinate [cytoplasm] + H+ [extracellular] | several | - | KLMA_40096 | -
antiport: H+ vs succinate [e]<=>[c] | succinate [cytoplasm] + H+ [extracellular] → H+ [cytoplasm] + succinate [extracellular] | several | - | KLMA_40096 | -
antiport: H+ vs succinate [e]<=>[c] | H+ [cytoplasm] + succinate [extracellular] → succinate [cytoplasm] + H+ [extracellular] | several | - | KLMA_20544 | -
antiport: H+ vs succinate [e]<=>[c] | succinate [cytoplasm] + H+ [extracellular] → H+ [cytoplasm] + succinate [extracellular] | several | - | KLMA_20544 | -
antiport: H+ vs succinate [e]<=>[c] | H+ [cytoplasm] + succinate [extracellular] → succinate [cytoplasm] + H+ [extracellular] | several | - | KLMA_20151 | -
antiport: H+ vs succinate [e]<=>[c] | succinate [cytoplasm] + H+ [extracellular] → H+ [cytoplasm] + succinate [extracellular] | several | - | KLMA_20151 | -
antiport: H+ vs succinate [e]<=>[c] | H+ [cytoplasm] + succinate [extracellular] → succinate [cytoplasm] + H+ [extracellular] | several | - | KLMA_40084 | -
antiport: H+ vs succinate [e]<=>[c] | succinate [cytoplasm] + H+ [extracellular] → H+ [cytoplasm] + succinate [extracellular] | several | - | KLMA_40084 | -
antiport: H+ vs succinate [e]<=>[c] | H+ [cytoplasm] + succinate [extracellular] → succinate [cytoplasm] + H+ [extracellular] | several | - | KLMA_50139 | -
antiport: H+ vs succinate [e]<=>[c] | succinate [cytoplasm] + H+ [extracellular] → H+ [cytoplasm] + succinate [extracellular] | several | - | KLMA_50139 | -
antiport: H+ vs succinate [e]<=>[c] | H+ [cytoplasm] + succinate [extracellular] → succinate [cytoplasm] + H+ [extracellular] | several | - | KLMA_80068 | -
antiport: H+ vs succinate [e]<=>[c] | succinate [cytoplasm] + H+ [extracellular] → H+ [cytoplasm] + succinate [extracellular] | several | - | KLMA_80068 | -
antiport: H+ vs succinate [e]<=>[c] | H+ [cytoplasm] + succinate [extracellular] → succinate [cytoplasm] + H+ [extracellular] | several | - | KLMA_80174 | -
antiport: H+ vs succinate [e]<=>[c] | succinate [cytoplasm] + H+ [extracellular] → H+ [cytoplasm] + succinate [extracellular] | several | - | KLMA_80174 | -
antiport: H+ vs succinate [e]<=>[c] | H+ [cytoplasm] + succinate [extracellular] → succinate [cytoplasm] + H+ [extracellular] | several | - | KLMA_10519 | -
antiport: H+ vs succinate [e]<=>[c] | succinate [cytoplasm] + H+ [extracellular] → H+ [cytoplasm] + succinate [extracellular] | several | - | KLMA_10519 | -
antiport: H+ vs succinate [e]<=>[c] | H+ [cytoplasm] + succinate [extracellular] → succinate [cytoplasm] + H+ [extracellular] | several | - | KLMA_10008 | -
antiport: H+ vs succinate [e]<=>[c] | succinate [cytoplasm] + H+ [extracellular] → H+ [cytoplasm] + succinate [extracellular] | several | - | KLMA_10008 | -
antiport: H+ vs succinate [e]<=>[c] | H+ [cytoplasm] + succinate [extracellular] → succinate [cytoplasm] + H+ [extracellular] | several | - | KLMA_10010 | -
antiport: H+ vs succinate [e]<=>[c] | succinate [cytoplasm] + H+ [extracellular] → H+ [cytoplasm] + succinate [extracellular] | several | - | KLMA_10010 | -
antiport: H+ vs succinate [e]<=>[c] | H+ [cytoplasm] + succinate [extracellular] → succinate [cytoplasm] + H+ [extracellular] | several | - | KLMA_40087 | -
antiport: H+ vs succinate [e]<=>[c] | succinate [cytoplasm] + H+ [extracellular] → H+ [cytoplasm] + succinate [extracellular] | several | - | KLMA_40087 | -
antiport: H+ vs succinate [e]<=>[c] | H+ [cytoplasm] + succinate [extracellular] → succinate [cytoplasm] + H+ [extracellular] | several | - | KLMA_10789 | -
antiport: H+ vs succinate [e]<=>[c] | succinate [cytoplasm] + H+ [extracellular] → H+ [cytoplasm] + succinate [extracellular] | several | - | KLMA_10789 | -
antiport: H+ vs succinate [e]<=>[c] | H+ [cytoplasm] + succinate [extracellular] → succinate [cytoplasm] + H+ [extracellular] | several | - | KLMA_60531 | -
antiport: H+ vs succinate [e]<=>[c] | succinate [cytoplasm] + H+ [extracellular] → H+ [cytoplasm] + succinate [extracellular] | several | - | KLMA_60531 | -
antiport: H+ vs succinate [e]<=>[c] | H+ [cytoplasm] + succinate [extracellular] → succinate [cytoplasm] + H+ [extracellular] | several | - | KLMA_40627 | -
antiport: H+ vs succinate [e]<=>[c] | succinate [cytoplasm] + H+ [extracellular] → H+ [cytoplasm] + succinate [extracellular] | several | - | KLMA_40627 | -
antiport: H+, isocitrate vs succinate [e]<=>[c] | H+ [cytoplasm] + isocitrate [cytoplasm] + succinate [extracellular] → succinate [cytoplasm] + H+ [extracellular] + isocitrate [extracellular] | several | - | KLMA_80068 | -
antiport: H+, isocitrate vs succinate [e]<=>[c] | succinate [cytoplasm] + H+ [extracellular] + isocitrate [extracellular] → H+ [cytoplasm] + isocitrate [cytoplasm] + succinate [extracellular] | several | - | KLMA_80068 | -
antiport: H+, isocitrate vs phosphoenolpyruvate [e]<=>[c] | H+ [cytoplasm] + isocitrate [cytoplasm] + phosphoenolpyruvate [extracellular] → phosphoenolpyruvate [cytoplasm] + H+ [extracellular] + isocitrate [extracellular] | several | - | KLMA_70354 | -
antiport: H+, isocitrate vs phosphoenolpyruvate [e]<=>[c] | phosphoenolpyruvate [cytoplasm] + H+ [extracellular] + isocitrate [extracellular] → H+ [cytoplasm] + isocitrate [cytoplasm] + phosphoenolpyruvate [extracellular] | several | - | KLMA_70354 | -
antiport: H+, isocitrate vs phosphoenolpyruvate [e]<=>[c] | H+ [cytoplasm] + isocitrate [cytoplasm] + phosphoenolpyruvate [extracellular] → phosphoenolpyruvate [cytoplasm] + H+ [extracellular] + isocitrate [extracellular] | several | - | KLMA_60531 | -
antiport: H+, isocitrate vs phosphoenolpyruvate [e]<=>[c] | phosphoenolpyruvate [cytoplasm] + H+ [extracellular] + isocitrate [extracellular] → H+ [cytoplasm] + isocitrate [cytoplasm] + phosphoenolpyruvate [extracellular] | several | - | KLMA_60531 | -
antiport: H+, isocitrate vs phosphoenolpyruvate [e]<=>[c] | H+ [cytoplasm] + isocitrate [cytoplasm] + phosphoenolpyruvate [extracellular] → phosphoenolpyruvate [cytoplasm] + H+ [extracellular] + isocitrate [extracellular] | several | - | KLMA_80106 | -
antiport: H+, isocitrate vs phosphoenolpyruvate [e]<=>[c] | phosphoenolpyruvate [cytoplasm] + H+ [extracellular] + isocitrate [extracellular] → H+ [cytoplasm] + isocitrate [cytoplasm] + phosphoenolpyruvate [extracellular] | several | - | KLMA_80106 | -
antiport: H+, isocitrate vs phosphoenolpyruvate [e]<=>[c] | H+ [cytoplasm] + isocitrate [cytoplasm] + phosphoenolpyruvate [extracellular] → phosphoenolpyruvate [cytoplasm] + H+ [extracellular] + isocitrate [extracellular] | several | - | KLMA_60041 | -
antiport: H+, isocitrate vs phosphoenolpyruvate [e]<=>[c] | phosphoenolpyruvate [cytoplasm] + H+ [extracellular] + isocitrate [extracellular] → H+ [cytoplasm] + isocitrate [cytoplasm] + phosphoenolpyruvate [extracellular] | several | - | KLMA_60041 | -
antiport: H+, isocitrate vs phosphoenolpyruvate [e]<=>[c] | H+ [cytoplasm] + isocitrate [cytoplasm] + phosphoenolpyruvate [extracellular] → phosphoenolpyruvate [cytoplasm] + H+ [extracellular] + isocitrate [extracellular] | several | - | KLMA_30093 | -
antiport: H+, isocitrate vs phosphoenolpyruvate [e]<=>[c] | phosphoenolpyruvate [cytoplasm] + H+ [extracellular] + isocitrate [extracellular] → H+ [cytoplasm] + isocitrate [cytoplasm] + phosphoenolpyruvate [extracellular] | several | - | KLMA_30093 | -
antiport: H+, isocitrate vs phosphoenolpyruvate [e]<=>[c] | H+ [cytoplasm] + isocitrate [cytoplasm] + phosphoenolpyruvate [extracellular] → phosphoenolpyruvate [cytoplasm] + H+ [extracellular] + isocitrate [extracellular] | several | - | KLMA_20795 | -
antiport: H+, isocitrate vs phosphoenolpyruvate [e]<=>[c] | phosphoenolpyruvate [cytoplasm] + H+ [extracellular] + isocitrate [extracellular] → H+ [cytoplasm] + isocitrate [cytoplasm] + phosphoenolpyruvate [extracellular] | several | - | KLMA_20795 | -
antiport: H+, isocitrate vs phosphoenolpyruvate [e]<=>[c] | H+ [cytoplasm] + isocitrate [cytoplasm] + phosphoenolpyruvate [extracellular] → phosphoenolpyruvate [cytoplasm] + H+ [extracellular] + isocitrate [extracellular] | several | - | KLMA_20485 | -
antiport: H+, isocitrate vs phosphoenolpyruvate [e]<=>[c] | phosphoenolpyruvate [cytoplasm] + H+ [extracellular] + isocitrate [extracellular] → H+ [cytoplasm] + isocitrate [cytoplasm] + phosphoenolpyruvate [extracellular] | several | - | KLMA_20485 | -
antiport: H+, isocitrate vs phosphoenolpyruvate [e]<=>[c] | H+ [cytoplasm] + isocitrate [cytoplasm] + phosphoenolpyruvate [extracellular] → phosphoenolpyruvate [cytoplasm] + H+ [extracellular] + isocitrate [extracellular] | several | - | KLMA_20592 | -
antiport: H+, isocitrate vs phosphoenolpyruvate [e]<=>[c] | phosphoenolpyruvate [cytoplasm] + H+ [extracellular] + isocitrate [extracellular] → H+ [cytoplasm] + isocitrate [cytoplasm] + phosphoenolpyruvate [extracellular] | several | - | KLMA_20592 | -
antiport: H+, isocitrate vs phosphoenolpyruvate [e]<=>[c] | H+ [cytoplasm] + isocitrate [cytoplasm] + phosphoenolpyruvate [extracellular] → phosphoenolpyruvate [cytoplasm] + H+ [extracellular] + isocitrate [extracellular] | several | - | KLMA_50433 | -
antiport: H+, isocitrate vs phosphoenolpyruvate [e]<=>[c] | phosphoenolpyruvate [cytoplasm] + H+ [extracellular] + isocitrate [extracellular] → H+ [cytoplasm] + isocitrate [cytoplasm] + phosphoenolpyruvate [extracellular] | several | - | KLMA_50433 | -
antiport: H+, isocitrate vs succinate [e]<=>[c] | H+ [cytoplasm] + isocitrate [cytoplasm] + succinate [extracellular] → succinate [cytoplasm] + H+ [extracellular] + isocitrate [extracellular] | several | - | KLMA_70354 | -
antiport: H+, isocitrate vs succinate [e]<=>[c] | succinate [cytoplasm] + H+ [extracellular] + isocitrate [extracellular] → H+ [cytoplasm] + isocitrate [cytoplasm] + succinate [extracellular] | several | - | KLMA_70354 | -
antiport: H+, isocitrate vs succinate [e]<=>[c] | H+ [cytoplasm] + isocitrate [cytoplasm] + succinate [extracellular] → succinate [cytoplasm] + H+ [extracellular] + isocitrate [extracellular] | several | - | KLMA_60531 | -
antiport: H+, isocitrate vs succinate [e]<=>[c] | succinate [cytoplasm] + H+ [extracellular] + isocitrate [extracellular] → H+ [cytoplasm] + isocitrate [cytoplasm] + succinate [extracellular] | several | - | KLMA_60531 | -
antiport: H+, isocitrate vs succinate [e]<=>[c] | H+ [cytoplasm] + isocitrate [cytoplasm] + succinate [extracellular] → succinate [cytoplasm] + H+ [extracellular] + isocitrate [extracellular] | several | - | KLMA_80106 | -
antiport: H+, isocitrate vs succinate [e]<=>[c] | succinate [cytoplasm] + H+ [extracellular] + isocitrate [extracellular] → H+ [cytoplasm] + isocitrate [cytoplasm] + succinate [extracellular] | several | - | KLMA_80106 | -
antiport: H+, isocitrate vs succinate [e]<=>[c] | H+ [cytoplasm] + isocitrate [cytoplasm] + succinate [extracellular] → succinate [cytoplasm] + H+ [extracellular] + isocitrate [extracellular] | several | - | KLMA_60041 | -
antiport: H+, isocitrate vs succinate [e]<=>[c] | succinate [cytoplasm] + H+ [extracellular] + isocitrate [extracellular] → H+ [cytoplasm] + isocitrate [cytoplasm] + succinate [extracellular] | several | - | KLMA_60041 | -
antiport: H+, isocitrate vs succinate [e]<=>[c] | H+ [cytoplasm] + isocitrate [cytoplasm] + succinate [extracellular] → succinate [cytoplasm] + H+ [extracellular] + isocitrate [extracellular] | several | - | KLMA_30093 | -
antiport: H+, isocitrate vs succinate [e]<=>[c] | succinate [cytoplasm] + H+ [extracellular] + isocitrate [extracellular] → H+ [cytoplasm] + isocitrate [cytoplasm] + succinate [extracellular] | several | - | KLMA_30093 | -
antiport: H+, isocitrate vs succinate [e]<=>[c] | H+ [cytoplasm] + isocitrate [cytoplasm] + succinate [extracellular] → succinate [cytoplasm] + H+ [extracellular] + isocitrate [extracellular] | several | - | KLMA_20795 | -
antiport: H+, isocitrate vs succinate [e]<=>[c] | succinate [cytoplasm] + H+ [extracellular] + isocitrate [extracellular] → H+ [cytoplasm] + isocitrate [cytoplasm] + succinate [extracellular] | several | - | KLMA_20795 | -
antiport: H+, isocitrate vs succinate [e]<=>[c] | H+ [cytoplasm] + isocitrate [cytoplasm] + succinate [extracellular] → succinate [cytoplasm] + H+ [extracellular] + isocitrate [extracellular] | several | - | KLMA_20485 | -
antiport: H+, isocitrate vs succinate [e]<=>[c] | succinate [cytoplasm] + H+ [extracellular] + isocitrate [extracellular] → H+ [cytoplasm] + isocitrate [cytoplasm] + succinate [extracellular] | several | - | KLMA_20485 | -
antiport: H+, isocitrate vs succinate [e]<=>[c] | H+ [cytoplasm] + isocitrate [cytoplasm] + succinate [extracellular] → succinate [cytoplasm] + H+ [extracellular] + isocitrate [extracellular] | several | - | KLMA_20592 | -
antiport: H+, isocitrate vs succinate [e]<=>[c] | succinate [cytoplasm] + H+ [extracellular] + isocitrate [extracellular] → H+ [cytoplasm] + isocitrate [cytoplasm] + succinate [extracellular] | several | - | KLMA_20592 | -
antiport: H+, isocitrate vs succinate [e]<=>[c] | H+ [cytoplasm] + isocitrate [cytoplasm] + succinate [extracellular] → succinate [cytoplasm] + H+ [extracellular] + isocitrate [extracellular] | several | - | KLMA_50433 | -
antiport: H+, isocitrate vs succinate [e]<=>[c] | succinate [cytoplasm] + H+ [extracellular] + isocitrate [extracellular] → H+ [cytoplasm] + isocitrate [cytoplasm] + succinate [extracellular] | several | - | KLMA_50433 | -
diffusion: isocitrate [e]<=>[c] | isocitrate [cytoplasm] → isocitrate [extracellular] | several | - | KLMA_20691 | -
diffusion: isocitrate [e]<=>[c] | isocitrate [extracellular] → isocitrate [cytoplasm] | several | - | KLMA_20691 | -
diffusion: isocitrate [e]<=>[c] | isocitrate [cytoplasm] → isocitrate [extracellular] | several | - | KLMA_60040 | -
diffusion: isocitrate [e]<=>[c] | isocitrate [extracellular] → isocitrate [cytoplasm] | several | - | KLMA_60040 | -
diffusion: isocitrate [e]<=>[c] | isocitrate [cytoplasm] → isocitrate [extracellular] | several | - | KLMA_20459 | -
diffusion: isocitrate [e]<=>[c] | isocitrate [extracellular] → isocitrate [cytoplasm] | several | - | KLMA_20459 | -
diffusion: isocitrate [e]<=>[c] | isocitrate [cytoplasm] → isocitrate [extracellular] | several | - | KLMA_80367 | -
diffusion: isocitrate [e]<=>[c] | isocitrate [extracellular] → isocitrate [cytoplasm] | several | - | KLMA_80367 | -
diffusion: isocitrate [e]<=>[c] | isocitrate [cytoplasm] → isocitrate [extracellular] | several | - | KLMA_50592 | -
diffusion: isocitrate [e]<=>[c] | isocitrate [extracellular] → isocitrate [cytoplasm] | several | - | KLMA_50592 | -
diffusion: isocitrate [e]<=>[c] | isocitrate [cytoplasm] → isocitrate [extracellular] | several | - | KLMA_10712 | -
diffusion: isocitrate [e]<=>[c] | isocitrate [extracellular] → isocitrate [cytoplasm] | several | - | KLMA_10712 | -
diffusion: isocitrate [e]<=>[c] | isocitrate [cytoplasm] → isocitrate [extracellular] | several | - | KLMA_50274 | -
diffusion: isocitrate [e]<=>[c] | isocitrate [extracellular] → isocitrate [cytoplasm] | several | - | KLMA_50274 | -
diffusion: isocitrate [m]<=>[c] | isocitrate [cytoplasm] → isocitrate [mitochondrion] | several | - | KLMA_60040 | -
diffusion: isocitrate [m]<=>[c] | isocitrate [mitochondrion] → isocitrate [cytoplasm] | several | - | KLMA_60040 | -
diffusion: isocitrate [m]=>[c] | isocitrate [mitochondrion] → isocitrate [cytoplasm] | several | - | KLMA_30208 | -
antiport: phosphate vs succinate [m]<=>[c] | phosphate [cytoplasm] + succinate [extracellular] → succinate [cytoplasm] + phosphate [extracellular] | several | - | KLMA_60531 | -
antiport: phosphate vs succinate [m]<=>[c] | phosphate [mitochondrion] + succinate [cytoplasm] → phosphate [cytoplasm] + succinate [mitochondrion] | several | - | KLMA_60531 | -
antiport: phosphate vs succinate [m]<=>[c] | phosphate [cytoplasm] + succinate [mitochondrion] → phosphate [mitochondrion] + succinate [cytoplasm] | several | - | KLMA_60531 | -
antiport: phosphate vs succinate [m]<=>[c] | phosphate [mitochondrion] + succinate [cytoplasm] → phosphate [cytoplasm] + succinate [mitochondrion] | several | - | KLMA_30093 | -
antiport: phosphate vs succinate [m]<=>[c] | phosphate [cytoplasm] + succinate [mitochondrion] → phosphate [mitochondrion] + succinate [cytoplasm] | several | - | KLMA_30093 | -
antiport: phosphate vs succinate [m]<=>[c] | phosphate [mitochondrion] + succinate [cytoplasm] → phosphate [cytoplasm] + succinate [mitochondrion] | several | - | KLMA_20795 | -
antiport: phosphate vs succinate [m]<=>[c] | phosphate [cytoplasm] + succinate [mitochondrion] → phosphate [mitochondrion] + succinate [cytoplasm] | several | - | KLMA_20795 | -
antiport: phosphate vs succinate [m]<=>[c] | phosphate [mitochondrion] + succinate [cytoplasm] → phosphate [cytoplasm] + succinate [mitochondrion] | several | - | KLMA_20485 | -
antiport: phosphate vs succinate [m]<=>[c] | phosphate [cytoplasm] + succinate [mitochondrion] → phosphate [mitochondrion] + succinate [cytoplasm] | several | - | KLMA_20485 | -
antiport: phosphate vs succinate [m]<=>[c] | phosphate [mitochondrion] + succinate [cytoplasm] → phosphate [cytoplasm] + succinate [mitochondrion] | several | - | KLMA_50433 | -
antiport: phosphate vs succinate [m]<=>[c] | phosphate [cytoplasm] + succinate [mitochondrion] → phosphate [mitochondrion] + succinate [cytoplasm] | several | - | KLMA_50433 | -
antiport: phosphate vs succinate [m]<=>[c] | succinate [cytoplasm] + phosphate [extracellular] → phosphate [cytoplasm] + succinate [extracellular] | several | - | KLMA_60531 | -
antiport: phosphate vs succinate [m]<=>[c] | phosphate [cytoplasm] + succinate [extracellular] → succinate [cytoplasm] + phosphate [extracellular] | several | - | KLMA_30093 | -
antiport: phosphate vs succinate [m]<=>[c] | succinate [cytoplasm] + phosphate [extracellular] → phosphate [cytoplasm] + succinate [extracellular] | several | - | KLMA_30093 | -
antiport: phosphate vs succinate [m]<=>[c] | phosphate [cytoplasm] + succinate [extracellular] → succinate [cytoplasm] + phosphate [extracellular] | several | - | KLMA_20795 | -
antiport: phosphate vs succinate [m]<=>[c] | succinate [cytoplasm] + phosphate [extracellular] → phosphate [cytoplasm] + succinate [extracellular] | several | - | KLMA_20795 | -
antiport: phosphate vs succinate [m]<=>[c] | phosphate [cytoplasm] + succinate [extracellular] → succinate [cytoplasm] + phosphate [extracellular] | several | - | KLMA_20485 | -
antiport: phosphate vs succinate [m]<=>[c] | succinate [cytoplasm] + phosphate [extracellular] → phosphate [cytoplasm] + succinate [extracellular] | several | - | KLMA_20485 | -
antiport: phosphate vs succinate [m]<=>[c] | phosphate [cytoplasm] + succinate [extracellular] → succinate [cytoplasm] + phosphate [extracellular] | several | - | KLMA_50433 | -
antiport: phosphate vs succinate [m]<=>[c] | succinate [cytoplasm] + phosphate [extracellular] → phosphate [cytoplasm] + succinate [extracellular] | several | - | KLMA_50433 | -
antiport: phosphate vs phosphoenolpyruvate [e]<=>[c] | phosphate [cytoplasm] + phosphoenolpyruvate [extracellular] → phosphoenolpyruvate [cytoplasm] + phosphate [extracellular] | several | - | KLMA_50267 | -
antiport: phosphate vs phosphoenolpyruvate [e]<=>[c] | phosphoenolpyruvate [cytoplasm] + phosphate [extracellular] → phosphate [cytoplasm] + phosphoenolpyruvate [extracellular] | several | - | KLMA_50267 | -
antiport: phosphate vs phosphoenolpyruvate [e]<=>[c] | phosphate [cytoplasm] + phosphoenolpyruvate [extracellular] → phosphoenolpyruvate [cytoplasm] + phosphate [extracellular] | several | - | KLMA_20323 | -
antiport: phosphate vs phosphoenolpyruvate [e]<=>[c] | phosphoenolpyruvate [cytoplasm] + phosphate [extracellular] → phosphate [cytoplasm] + phosphoenolpyruvate [extracellular] | several | - | KLMA_20323 | -
diffusion: phosphoenolpyruvate [e]<=>[c] | phosphoenolpyruvate [extracellular] → phosphoenolpyruvate [cytoplasm] | several | - | KLMA_20691 | -
diffusion: phosphoenolpyruvate [e]<=>[c] | phosphoenolpyruvate [cytoplasm] → phosphoenolpyruvate [extracellular] | several | - | KLMA_20691 | -
diffusion: phosphoenolpyruvate [e]<=>[c] | phosphoenolpyruvate [extracellular] → phosphoenolpyruvate [cytoplasm] | several | - | KLMA_60040 | -
diffusion: phosphoenolpyruvate [e]<=>[c] | phosphoenolpyruvate [cytoplasm] → phosphoenolpyruvate [extracellular] | several | - | KLMA_60040 | -
diffusion: phosphoenolpyruvate [e]<=>[c] | phosphoenolpyruvate [extracellular] → phosphoenolpyruvate [cytoplasm] | several | - | KLMA_20423 | -
diffusion: phosphoenolpyruvate [e]<=>[c] | phosphoenolpyruvate [cytoplasm] → phosphoenolpyruvate [extracellular] | several | - | KLMA_20423 | -
diffusion: phosphoenolpyruvate [e]<=>[c] | phosphoenolpyruvate [extracellular] → phosphoenolpyruvate [cytoplasm] | several | - | KLMA_20459 | -
diffusion: phosphoenolpyruvate [e]<=>[c] | phosphoenolpyruvate [cytoplasm] → phosphoenolpyruvate [extracellular] | several | - | KLMA_20459 | -
diffusion: phosphoenolpyruvate [e]<=>[c] | phosphoenolpyruvate [extracellular] → phosphoenolpyruvate [cytoplasm] | several | - | KLMA_80367 | -
diffusion: phosphoenolpyruvate [e]<=>[c] | phosphoenolpyruvate [cytoplasm] → phosphoenolpyruvate [extracellular] | several | - | KLMA_80367 | -
diffusion: phosphoenolpyruvate [e]<=>[c] | phosphoenolpyruvate [extracellular] → phosphoenolpyruvate [cytoplasm] | several | - | KLMA_50592 | -
diffusion: phosphoenolpyruvate [e]<=>[c] | phosphoenolpyruvate [cytoplasm] → phosphoenolpyruvate [extracellular] | several | - | KLMA_50592 | -
diffusion: phosphoenolpyruvate [e]<=>[c] | phosphoenolpyruvate [extracellular] → phosphoenolpyruvate [cytoplasm] | several | - | KLMA_10712 | -
diffusion: phosphoenolpyruvate [e]<=>[c] | phosphoenolpyruvate [cytoplasm] → phosphoenolpyruvate [extracellular] | several | - | KLMA_10712 | -
diffusion: phosphoenolpyruvate [e]<=>[c] | phosphoenolpyruvate [extracellular] → phosphoenolpyruvate [cytoplasm] | several | - | KLMA_50274 | -
diffusion: phosphoenolpyruvate [e]<=>[c] | phosphoenolpyruvate [cytoplasm] → phosphoenolpyruvate [extracellular] | several | - | KLMA_50274 | -
active diffusion: thiamine [c]=>[e] | ATP [cytoplasm] + H2O [cytoplasm] + thiamine [cytoplasm] → H+ [cytoplasm] + ADP [cytoplasm] + phosphate [cytoplasm] + thiamine [extracellular] | several | - | KLMA_10678 | -
symport: H+, thiamine [e]<=>[c] | H+ [extracellular] + thiamine [extracellular] → H+ [cytoplasm] + thiamine [cytoplasm] | several | - | KLMA_70384 | -
active diffusion: thiamine [c]=>[e] | ATP [cytoplasm] + H2O [cytoplasm] + thiamine [cytoplasm] → H+ [cytoplasm] + ADP [cytoplasm] + phosphate [cytoplasm] + thiamine [extracellular] | several | - | KLMA_40176 | -
symport: H+, thiamine [e]<=>[c] | H+ [extracellular] + thiamine [extracellular] → H+ [cytoplasm] + thiamine [cytoplasm] | several | - | KLMA_80006 | -
active diffusion: thiamine [c]=>[e] | ATP [cytoplasm] + H2O [cytoplasm] + thiamine [cytoplasm] → H+ [cytoplasm] + ADP [cytoplasm] + phosphate [cytoplasm] + thiamine [extracellular] | several | - | KLMA_10655 | -
symport: H+, thiamine [e]<=>[c] | H+ [extracellular] + thiamine [extracellular] → H+ [cytoplasm] + thiamine [cytoplasm] | several | - | KLMA_80007 | -
active diffusion: thiamine [c]=>[e] | ATP [cytoplasm] + H2O [cytoplasm] + thiamine [cytoplasm] → H+ [cytoplasm] + ADP [cytoplasm] + phosphate [cytoplasm] + thiamine [extracellular] | several | - | KLMA_10089 | -
symport: H+, thiamine [e]<=>[c] | H+ [extracellular] + thiamine [extracellular] → H+ [cytoplasm] + thiamine [cytoplasm] | several | - | KLMA_10005 | -
active diffusion: thiamine [c]=>[e] | ATP [cytoplasm] + H2O [cytoplasm] + thiamine [cytoplasm] → H+ [cytoplasm] + ADP [cytoplasm] + phosphate [cytoplasm] + thiamine [extracellular] | several | - | KLMA_80021 | -
symport: H+, thiamine [e]<=>[c] | H+ [extracellular] + thiamine [extracellular] → H+ [cytoplasm] + thiamine [cytoplasm] | several | - | KLMA_20833 | -
active diffusion: thiamine [c]=>[e] | ATP [cytoplasm] + H2O [cytoplasm] + thiamine [cytoplasm] → H+ [cytoplasm] + ADP [cytoplasm] + phosphate [cytoplasm] + thiamine [extracellular] | several | - | KLMA_40244 | -
symport: H+, thiamine [e]<=>[c] | H+ [extracellular] + thiamine [extracellular] → H+ [cytoplasm] + thiamine [cytoplasm] | several | - | KLMA_50637 | -
active diffusion: thiamine [c]=>[e] | ATP [cytoplasm] + H2O [cytoplasm] + thiamine [cytoplasm] → H+ [cytoplasm] + ADP [cytoplasm] + phosphate [cytoplasm] + thiamine [extracellular] | several | - | KLMA_40245 | -
symport: H+, thiamine [e]<=>[c] | H+ [extracellular] + thiamine [extracellular] → H+ [cytoplasm] + thiamine [cytoplasm] | several | - | KLMA_70083 | -
active diffusion: thiamine [c]=>[e] | ATP [cytoplasm] + H2O [cytoplasm] + thiamine [cytoplasm] → H+ [cytoplasm] + ADP [cytoplasm] + phosphate [cytoplasm] + thiamine [extracellular] | several | - | KLMA_10653 | -
symport: H+, thiamine [e]<=>[c] | H+ [extracellular] + thiamine [extracellular] → H+ [cytoplasm] + thiamine [cytoplasm] | several | - | KLMA_10654 | -
active diffusion: thiamine [c]=>[e] | ATP [cytoplasm] + H2O [cytoplasm] + thiamine [cytoplasm] → H+ [cytoplasm] + ADP [cytoplasm] + phosphate [cytoplasm] + thiamine [extracellular] | several | - | KLMA_30034 | -
symport: H+, thiamine [e]<=>[c] | H+ [extracellular] + thiamine [extracellular] → H+ [cytoplasm] + thiamine [cytoplasm] | several | - | KLMA_30509 | -
active diffusion: thiamine [c]=>[e] | ATP [cytoplasm] + H2O [cytoplasm] + thiamine [cytoplasm] → H+ [cytoplasm] + ADP [cytoplasm] + phosphate [cytoplasm] + thiamine [extracellular] | several | - | KLMA_80415 | -
symport: H+, thiamine [e]<=>[c] | H+ [extracellular] + thiamine [extracellular] → H+ [cytoplasm] + thiamine [cytoplasm] | several | - | KLMA_20221 | -
symport: H+, thiamine [e]<=>[c] | H+ [cytoplasm] + thiamine [cytoplasm] → H+ [extracellular] + thiamine [extracellular] | several | - | KLMA_70384 | -
symport: H+, thiamine [e]<=>[c] | H+ [extracellular] + thiamine [extracellular] → H+ [cytoplasm] + thiamine [cytoplasm] | several | - | KLMA_50049 | -
symport: H+, thiamine [e]<=>[c] | H+ [cytoplasm] + thiamine [cytoplasm] → H+ [extracellular] + thiamine [extracellular] | several | - | KLMA_80006 | -
symport: H+, thiamine [e]<=>[c] | H+ [extracellular] + thiamine [extracellular] → H+ [cytoplasm] + thiamine [cytoplasm] | several | - | KLMA_80015 | -
symport: H+, thiamine [e]<=>[c] | H+ [cytoplasm] + thiamine [cytoplasm] → H+ [extracellular] + thiamine [extracellular] | several | - | KLMA_80007 | -
antiport: H+ vs thiamine [e]<=>[c] | H+ [cytoplasm] + thiamine [extracellular] → H+ [extracellular] + thiamine [cytoplasm] | several | - | KLMA_40096 | -
symport: H+, thiamine [e]<=>[c] | H+ [cytoplasm] + thiamine [cytoplasm] → H+ [extracellular] + thiamine [extracellular] | several | - | KLMA_10005 | -
antiport: H+ vs thiamine [e]<=>[c] | H+ [cytoplasm] + thiamine [extracellular] → H+ [extracellular] + thiamine [cytoplasm] | several | - | KLMA_20544 | -
symport: H+, thiamine [e]<=>[c] | H+ [cytoplasm] + thiamine [cytoplasm] → H+ [extracellular] + thiamine [extracellular] | several | - | KLMA_20833 | -
antiport: H+ vs thiamine [e]<=>[c] | H+ [cytoplasm] + thiamine [extracellular] → H+ [extracellular] + thiamine [cytoplasm] | several | - | KLMA_20151 | -
symport: H+, thiamine [e]<=>[c] | H+ [cytoplasm] + thiamine [cytoplasm] → H+ [extracellular] + thiamine [extracellular] | several | - | KLMA_50637 | -
antiport: H+ vs thiamine [e]<=>[c] | H+ [cytoplasm] + thiamine [extracellular] → H+ [extracellular] + thiamine [cytoplasm] | several | - | KLMA_40084 | -
symport: H+, thiamine [e]<=>[c] | H+ [cytoplasm] + thiamine [cytoplasm] → H+ [extracellular] + thiamine [extracellular] | several | - | KLMA_70083 | -
antiport: H+ vs thiamine [e]<=>[c] | H+ [cytoplasm] + thiamine [extracellular] → H+ [extracellular] + thiamine [cytoplasm] | several | - | KLMA_50139 | -
symport: H+, thiamine [e]<=>[c] | H+ [cytoplasm] + thiamine [cytoplasm] → H+ [extracellular] + thiamine [extracellular] | several | - | KLMA_10654 | -
antiport: H+ vs thiamine [e]<=>[c] | H+ [cytoplasm] + thiamine [extracellular] → H+ [extracellular] + thiamine [cytoplasm] | several | - | KLMA_10519 | -
symport: H+, thiamine [e]<=>[c] | H+ [cytoplasm] + thiamine [cytoplasm] → H+ [extracellular] + thiamine [extracellular] | several | - | KLMA_30509 | -
antiport: H+ vs thiamine [e]<=>[c] | H+ [cytoplasm] + thiamine [extracellular] → H+ [extracellular] + thiamine [cytoplasm] | several | - | KLMA_10008 | -
symport: H+, thiamine [e]<=>[c] | H+ [cytoplasm] + thiamine [cytoplasm] → H+ [extracellular] + thiamine [extracellular] | several | - | KLMA_20221 | -
antiport: H+ vs thiamine [e]<=>[c] | H+ [cytoplasm] + thiamine [extracellular] → H+ [extracellular] + thiamine [cytoplasm] | several | - | KLMA_10010 | -
symport: H+, thiamine [e]<=>[c] | H+ [cytoplasm] + thiamine [cytoplasm] → H+ [extracellular] + thiamine [extracellular] | several | - | KLMA_50049 | -
antiport: H+ vs thiamine [e]<=>[c] | H+ [cytoplasm] + thiamine [extracellular] → H+ [extracellular] + thiamine [cytoplasm] | several | - | KLMA_40087 | -
symport: H+, thiamine [e]<=>[c] | H+ [cytoplasm] + thiamine [cytoplasm] → H+ [extracellular] + thiamine [extracellular] | several | - | KLMA_80015 | -
antiport: H+ vs thiamine [e]<=>[c] | H+ [cytoplasm] + thiamine [extracellular] → H+ [extracellular] + thiamine [cytoplasm] | several | - | KLMA_40627 | -
antiport: H+ vs thiamine [e]<=>[c] | H+ [extracellular] + thiamine [cytoplasm] → H+ [cytoplasm] + thiamine [extracellular] | several | - | KLMA_40096 | -
antiport: H+ vs thiamine [e]<=>[c] | H+ [cytoplasm] + thiamine [extracellular] → H+ [extracellular] + thiamine [cytoplasm] | several | - | KLMA_80071 | -
antiport: H+ vs thiamine [e]<=>[c] | H+ [extracellular] + thiamine [cytoplasm] → H+ [cytoplasm] + thiamine [extracellular] | several | - | KLMA_20544 | -
antiport: H+ vs thiamine [e]<=>[c] | H+ [cytoplasm] + thiamine [extracellular] → H+ [extracellular] + thiamine [cytoplasm] | several | - | KLMA_50327 | -
antiport: H+ vs thiamine [e]<=>[c] | H+ [extracellular] + thiamine [cytoplasm] → H+ [cytoplasm] + thiamine [extracellular] | several | - | KLMA_20151 | -
antiport: H+ vs thiamine [e]<=>[c] | H+ [cytoplasm] + thiamine [extracellular] → H+ [extracellular] + thiamine [cytoplasm] | several | - | KLMA_50233 | -
antiport: H+ vs thiamine [e]<=>[c] | H+ [extracellular] + thiamine [cytoplasm] → H+ [cytoplasm] + thiamine [extracellular] | several | - | KLMA_40084 | -
antiport: H+ vs thiamine [e]<=>[c] | H+ [cytoplasm] + thiamine [extracellular] → H+ [extracellular] + thiamine [cytoplasm] | several | - | KLMA_30276 | -
antiport: H+ vs thiamine [e]<=>[c] | H+ [extracellular] + thiamine [cytoplasm] → H+ [cytoplasm] + thiamine [extracellular] | several | - | KLMA_50139 | -
antiport: H+ vs thiamine [e]<=>[c] | H+ [extracellular] + thiamine [cytoplasm] → H+ [cytoplasm] + thiamine [extracellular] | several | - | KLMA_10519 | -
antiport: H+ vs thiamine [e]<=>[c] | H+ [extracellular] + thiamine [cytoplasm] → H+ [cytoplasm] + thiamine [extracellular] | several | - | KLMA_10008 | -
antiport: H+ vs thiamine [e]<=>[c] | H+ [extracellular] + thiamine [cytoplasm] → H+ [cytoplasm] + thiamine [extracellular] | several | - | KLMA_10010 | -
antiport: H+ vs thiamine [e]<=>[c] | H+ [extracellular] + thiamine [cytoplasm] → H+ [cytoplasm] + thiamine [extracellular] | several | - | KLMA_40087 | -
antiport: H+ vs thiamine [e]<=>[c] | H+ [extracellular] + thiamine [cytoplasm] → H+ [cytoplasm] + thiamine [extracellular] | several | - | KLMA_40627 | -
antiport: H+ vs thiamine [e]<=>[c] | H+ [extracellular] + thiamine [cytoplasm] → H+ [cytoplasm] + thiamine [extracellular] | several | - | KLMA_80071 | -
antiport: H+ vs thiamine [e]<=>[c] | H+ [extracellular] + thiamine [cytoplasm] → H+ [cytoplasm] + thiamine [extracellular] | several | - | KLMA_50327 | -
antiport: H+ vs thiamine [e]<=>[c] | H+ [extracellular] + thiamine [cytoplasm] → H+ [cytoplasm] + thiamine [extracellular] | several | - | KLMA_50233 | -
antiport: H+ vs thiamine [e]<=>[c] | H+ [extracellular] + thiamine [cytoplasm] → H+ [cytoplasm] + thiamine [extracellular] | several | - | KLMA_30276 | -
active diffusion: TRX1 [c]=>[m] | H2O [mitochondrion] + ATP [mitochondrion] + TRX1 [cytoplasm] → H+ [mitochondrion] + ADP [mitochondrion] + phosphate [mitochondrion] + TRX1 [mitochondrion] | several | - | KLMA_10257 | -
active diffusion: TRX1 [m]=>[c] | H2O [mitochondrion] + ATP [mitochondrion] + TRX1 [mitochondrion] → H+ [mitochondrion] + ADP [mitochondrion] + phosphate [mitochondrion] + TRX1 [cytoplasm] | several | - | KLMA_30456 | -
active diffusion: TRX1 [c]=>[m] | H2O [mitochondrion] + ATP [mitochondrion] + TRX1 [cytoplasm] → H+ [mitochondrion] + ADP [mitochondrion] + phosphate [mitochondrion] + TRX1 [mitochondrion] | several | - | KLMA_70251 | -
active diffusion: TRX1 [m]=>[c] | H2O [mitochondrion] + ATP [mitochondrion] + TRX1 [mitochondrion] → H+ [mitochondrion] + ADP [mitochondrion] + phosphate [mitochondrion] + TRX1 [cytoplasm] | several | - | KLMA_20093 | -
active diffusion: TRX1 [c]=>[m] | H2O [mitochondrion] + ATP [mitochondrion] + TRX1 [cytoplasm] → H+ [mitochondrion] + ADP [mitochondrion] + phosphate [mitochondrion] + TRX1 [mitochondrion] | several | - | KLMA_40573 | -
active diffusion: TRX1 [m]=>[c] | H2O [mitochondrion] + ATP [mitochondrion] + TRX1 [mitochondrion] → H+ [mitochondrion] + ADP [mitochondrion] + phosphate [mitochondrion] + TRX1 [cytoplasm] | several | - | KLMA_50087 | -